One subsystem of Clostridium_tetani_E88_SEED_model (yw595/SEED), a genome-scale metabolic model of Clostridium tetani E88: 12 reactions and 11 genes.

1. O-Acetyl-L-homoserine acetate-lyase (adding methanethiol), EC 2.5.1.49
   H2S2O3 + O-Acetyl-L-homoserine + trdrd ⇌ Acetate + Sulfite + Homocysteine + trdox  (cytosol)
   Genes: peg.1012

2. cysteine synthase (Thiosulfate), EC 4.2.99.8
   H2S2O3 + O-Acetyl-L-serine + trdrd ⇌ Acetate + Sulfite + L-Cysteine + trdox  (cytosol)
   Genes: peg.1192

3. 5-Methyltetrahydrofolate:L-homocysteine S-methyltransferase, EC 2.1.1.14
   Homocysteine + 5-Methyltetrahydrofolate ⇌ L-Methionine + Tetrahydrofolate  (cytosol)
   Genes: peg.1615 and peg.1616

4. ATP:L-methione S-adenosyltransferase, EC 2.5.1.6
   H2O + ATP + L-Methionine → Phosphate + PPi + S-Adenosyl-L-methionine  (cytosol)
   Genes: peg.247

5. O-Succinyl-L-homoserine succinate-lyase (adding cysteine), EC 2.5.1.48
   H2S + O-Succinyl-L-homoserine ⇌ Succinate + H+ + Homocysteine  (cytosol)
   Genes: peg.1012

6. L-Homoserine:NADP+ oxidoreductase, EC 1.1.1.3
   NADP + L-Homoserine ⇌ NADPH + H+ + L-Aspartate4-semialdehyde  (cytosol)
   Genes: (peg.2114) or (peg.765)

7. O-Acetyl-L-homoserine acetate-lyase (adding methanethiol), EC 2.5.1.49
   H2S + O-Acetyl-L-homoserine → Acetate + H+ + Homocysteine  (cytosol)
   Genes: peg.1012

8. serine O-acetyltransferase, EC 2.3.1.30
   Acetyl-CoA + L-Serine → CoA + O-Acetyl-L-serine  (cytosol)
   Genes: peg.274

9. O3-Acetyl-L-serine acetate-lyase (adding hydrogen sulfide), EC 2.5.1.65
   H2S + O-Acetyl-L-serine → Acetate + H+ + L-Cysteine  (cytosol)
   Genes: peg.1192

10. ATP:L-homoserine O-phosphotransferase, EC 2.7.1.39
   ATP + L-Homoserine ⇌ ADP + O-Phospho-L-homoserine  (cytosol)
   Genes: peg.2116

11. S-Adenosyl-L-homocysteine homocysteinylribohydrolase, EC 3.2.2.9
   H2O + S-Adenosyl-homocysteine ⇌ Adenine + S-Ribosylhomocysteine  (cytosol)
   Genes: peg.1447

12. Succinyl-CoA:L-homoserine O-succinyltransferase, EC 2.3.1.46
   Succinyl-CoA + L-Homoserine → CoA + O-Succinyl-L-homoserine  (cytosol)
   Genes: peg.1011

Subsystem: Methionine Biosynthesis